One subsystem of AGORA2 Staphylococcus aureus subsp aureus CIG1165, a genome-scale metabolic model of Staphylococcus aureus subsp aureus CIG1165, version 2.01: 17 reactions and 16 genes.

reaction | equation | compartment | EC | gene rule | PMID
ATP phosphoribosyltransferase | ATP + 5-Phospho-alpha-D-ribose 1-diphosphate -> Diphosphate + 1-(5-Phosphoribosyl)-ATP | cytosol | 2.4.2.17 | 931434.3.507_2.peg | -
phosphoribosyl-ATP pyrophosphatase | H2O + 1-(5-Phosphoribosyl)-ATP -> H+ + Diphosphate + 1-(5-Phosphoribosyl)-AMP | cytosol | 3.6.1.31 | 931434.3.499_5_4.peg | -
phosphoribosyl-AMP cyclohydrolase | H2O + 1-(5-Phosphoribosyl)-AMP -> 1-(5-Phosphoribosyl)-5-[(5-phosphoribosylamino)methylideneamino]imidazole-4-carboxamide | cytosol | 3.5.4.19 | 931434.3.499_5_4.peg | -
1-(5-phosphoribosyl)-5-[(5-phosphoribosylamino)methylideneamino)imidazole-4-carboxamide isomerase | 1-(5-Phosphoribosyl)-5-[(5-phosphoribosylamino)methylideneamino]imidazole-4-carboxamide <-> 5-[(5-phospho-1-deoxyribulos-1-ylamino)methylideneamino]-1-(5-phosphoribosyl)imidazole-4-carboxamide | cytosol | 5.3.1.16 | 931434.3.501_6.peg | -
Imidazole-glycerol-3-phosphate synthase | L-glutamine + 5-[(5-phospho-1-deoxyribulos-1-ylamino)methylideneamino]-1-(5-phosphoribosyl)imidazole-4-carboxamide -> 5-Amino-1-(5-Phospho-D-ribosyl)imidazole-4-carboxamide + D-erythro-1-(Imidazol-4-yl)glycerol 3-phosphate + L-glutamate + H+ | cytosol | 2.4.2.- | 931434.3.502_7.peg | -
imidazoleglycerol-phosphate dehydratase | D-erythro-1-(Imidazol-4-yl)glycerol 3-phosphate -> H2O + 3-(Imidazol-4-yl)-2-oxopropyl phosphate | cytosol | 4.2.1.19 | 931434.3.503_8.peg | -
Histidinol-phosphate aminotransferase (EC 2.6.1.9) | 2-Oxoglutarate + L-Histidinol phosphate <-> L-glutamate + 3-(Imidazol-4-yl)-2-oxopropyl phosphate | cytosol | 2.6.1.9 | DH41_RS10310 and DH41_RS06975 | -
histidinol-phosphatase | H2O + L-Histidinol phosphate -> L-Histidinol + phosphate | cytosol | 3.1.3.15 | - | -
histidinol dehydrogenase | H2O + L-Histidinol + 2 NAD+ -> 3 H+ + L-histidine + 2 NADH | cytosol | 1.1.1.23 | 931434.3.505_15.peg | -
Histidase | L-histidine -> Ammonium + Urocanate | cytosol | 4.3.1.3 | DH41_RS07190 | -
Urocanase | H2O + Urocanate -> 4-Imidazolone-5-propanoate | cytosol | 4.2.1.49 | DH41_RS05295 | -
Imidazolonepropionase | 4-Imidazolone-5-propanoate + H2O -> N-Formimidoyl-L-glutamate + H+ | cytosol | 3.5.2.7 | DH41_RS05290 | -
formimidoylglutamase | N-Formimidoyl-L-glutamate + H2O + H+ -> Formamide + L-glutamate | cytosol | 3.5.3.8 | DH41_RS05310 | -
L-histidinol:NAD+ oxidoreductase | L-Histidinol + NAD+ <-> H+ + L-Histidinal + NADH | cytosol | - | DH41_RS06980 | -
L-histidinal:NAD+ oxidoreductase | H2O + L-Histidinal + NAD+ -> 2 H+ + L-histidine + NADH | cytosol | - | DH41_RS06980 | -
Imidazole Acetaldeyde Dehydrogenase | H2O + imidazole-4-acetaldehyde + NAD+ -> 2 H+ + imidazol-4-ylacetate + NADH | cytosol | 1.2.1.3 | DH41_RS16840 or DH41_RS17330 | -
iad[c] amidohydrolase | H2O + Indole-3-acetamide -> indole-3-acetate + Ammonium | cytosol | 3.5.1.4 | DH41_RS16980 | -

Subsystem: Histidine metabolism